One subsystem of Path2Models BMID000000140373, a genome-scale metabolic model of Thermoplasma acidophilum (strain ATCC 25905 / DSM 1728 / JCM 9062 / NBRC 15155 / AMRC-C165): 10 reactions and 6 genes.
The model assigns no subsystems; reactions are grouped by the KEGG pathway of their KEGG reaction, so a group may be only a fragment of its pathway. Arrows are two-way because the pipeline did not curate directions.

1. alpha-D-Glucose 6-phosphate ketol-isomerase, EC 5.3.1.9
   beta-D-fructofuranose 6-phosphate(2-) <-> alpha-D-glucose 6-phosphate(2-)  (intracellular)
   Genes: Ta1419

2. alpha-D-Glucose 1-phosphate 1,6-phosphomutase, EC 5.4.2.10, 5.4.2.2, 5.4.2.5, 5.4.2.6, 5.4.2.8
   alpha-D-glucose 6-phosphate(2-) <-> alpha-D-glucose 1-phosphate(2-)  (intracellular)
   Genes: Ta0568

3. ATP:alpha-D-glucose 6-phosphotransferase, EC 2.7.1.1, 2.7.1.2
   H(+) + alpha-D-glucose 6-phosphate(2-) + ADP <-> ATP + alpha-D-glucose  (intracellular)
   Genes: Ta0825

4. Polyphosphate:D-glucose 6-phosphotransferase, EC 2.7.1.63
   an oligophosphate + alpha-D-glucose <-> an oligophosphate + alpha-D-glucose 6-phosphate(2-)  (intracellular)
   Genes: Ta0825

5. D-mannose-6-phosphate aldose-ketose-isomerase, EC 5.3.1.8
   beta-D-fructofuranose 6-phosphate(2-) <-> D-mannopyranose 6-phosphate(2-)  (intracellular)
   Genes: Ta1419

6. D-mannose 6-phosphate 1,6-phosphomutase, EC 5.4.2.8
   alpha-D-mannose 1-phosphate(2-) <-> D-mannopyranose 6-phosphate(2-)  (intracellular)
   Genes: Ta0568

7. UDP-glucose 4-epimerase, EC 5.1.3.2
   UDP-D-glucose(2-) <-> UDP-alpha-D-galactose  (intracellular)
   Genes: Ta0011

8. D-Mannitol:NAD+ 2-oxidoreductase, EC 2.7.1.59
   H(+) + N-acetyl-D-glucosamine 6-phosphate + ADP <-> N-acetyl-D-glucosamine + ATP  (intracellular)
   Genes: Ta0122

9. GTP:alpha-D-mannose-1-phosphate guanylyltransferase, EC 2.7.7.13
   H(+) + GTP + alpha-D-mannose 1-phosphate(2-) <-> diphosphate(3-) + GDP-alpha-D-mannose  (intracellular)
   Genes: Ta1486

10. GDP:D-mannose-1-phosphate guanylyltransferase, EC 2.7.7.22
   H(+) + GDP-alpha-D-mannose + phosphate <-> H(+) + GDP(2-) + alpha-D-mannose 1-phosphate(2-)  (intracellular)
   Genes: Ta1486

Genes: Ta1419, Ta0568, Ta0825, Ta1486, Ta0011, Ta0122

Subsystem: Amino sugar and nucleotide sugar metabolism